NADH to fumarate electron transfer in Bacteroides caecimuris
Subsystem of I48 (AGStecher/OMM12-Resource), a genome-scale metabolic model of Bacteroides caecimuris. It holds 6 reactions and 3 genes.

1. fumarate reductase (rxn08527_c0), EC 1.3.5.1
   Fumarate + Menaquinol 8 -> Succinate + Menaquinone 8  (cytosol)
   Genes: (QQR15814_1 or QQR15897_1) and QQR15896_1

2. fumarate reductase complex (i.e. FRD, involved in anaerobic respiration, repressed in aerobic respiration) (rxn09272_c0), EC 1.3.5.1
   Succinate + Ubiquinone-8 -> Fumarate + Ubiquinol-8  (cytosol)
   Genes: QQR15814_1 or QQR15897_1

3. fumarate reductase (rxn08528_c0), EC 1.3.5.1
   Fumarate + 2-Demethylmenaquinol 8 -> Succinate + 2-Demethylmenaquinone 8  (cytosol)
   Genes: (QQR15814_1 or QQR15897_1) and QQR15896_1

4. Succinic dehydrogenase (rxn09417_c0), EC 1.3.5.1
   Succinate + Ubiquinone-6 -> Fumarate + Ubiquinol-6  (cytosol)
   Genes: QQR15814_1 or QQR15897_1

5. succinate dehydrogenase (menaquinol 7:0 proton) (rxn13706_c0), EC 1.3.5.1
   Fumarate [cytosol] + mql7 [extracellular space] <-> Succinate [cytosol] + Menaquinone 7 [extracellular space]
   Genes: (QQR15814_1 or QQR15897_1) and QQR15896_1

6. succinate dehydrogenase (methylmenaquinol 7: 0proton) (rxn13707_c0), EC 1.3.5.1
   Fumarate [cytosol] + methymenaquinol 7 [extracellular space] -> Succinate [cytosol] + methylmenaquinone 7 [extracellular space]
   Genes: (QQR15814_1 or QQR15897_1) and QQR15896_1

Genes: QQR15814_1, QQR15897_1, QQR15896_1